One subsystem of Path2Models BMID000000141706, a genome-scale metabolic model of Midichloria mitochondrii (strain IricVA): 17 reactions and 9 genes.
The model assigns no subsystems; reactions are grouped by the KEGG pathway of their KEGG reaction, so a group may be only a fragment of its pathway. Arrows are two-way because the pipeline did not curate directions.

1. 5,10-methylenetetrahydrofolate,NADPH:dUMP C-methyltransferase, EC 2.1.1.148
   H(+) + (6R)-5,10-methylenetetrahydrofolate + dUMP + NADPH <-> dTMP + NADP(+) + (6S)-5,6,7,8-tetrahydrofolate  (intracellular)
   Genes: midi_00610 or MetaCyc_GI3H_610_MONOMER

2. 5,10-Methylenetetrahydrofolate:dUMP C-methyltransferase, EC 2.1.1.45
   (6R)-5,10-methylenetetrahydrofolate + dUMP <-> dTMP + dihydrofolate(2-)  (intracellular)

3. 5,6,7,8-tetrahydrofolate:NADP+ oxidoreductase, EC 1.5.1.3
   H(+) + dihydrofolate(2-) + NADPH <-> NADP(+) + (6S)-5,6,7,8-tetrahydrofolate  (intracellular)
   Genes: MetaCyc_GI3H_1082_MONOMER

4. 5,10-methylenetetrahydrofolate:NADP+ oxidoreductase, EC 1.5.1.5
   (6R)-5,10-methylenetetrahydrofolate + NADP(+) <-> (6R)-5,10-methenyltetrahydrofolate + NADPH  (intracellular)
   Genes: midi_00572 or MetaCyc_GI3H_572_MONOMER

5. 5,10-Methenyltetrahydrofolate 5-hydrolase (decyclizing), EC 3.5.4.9, 6.3.4.3
   H2O + (6R)-5,10-methenyltetrahydrofolate <-> H(+) + 10-formyltetrahydrofolate(2-)  (intracellular)
   Genes: midi_00572 or MetaCyc_GI3H_572_MONOMER

6. 10-Formyltetrahydrofolate:L-methionyl-tRNA N-formyltransferase, EC 2.1.2.9
   (6S)-5,6,7,8-tetrahydrofolate + N-formylmethionyl-tRNA(fMet) <-> 10-formyltetrahydrofolate(2-) + Met-tRNA(Met)  (intracellular)
   Genes: midi_00913

7. 10-Formyltetrahydrofolate amidohydrolase, EC 3.5.1.10
   H2O + 10-formyltetrahydrofolate(2-) <-> H(+) + formate + (6S)-5,6,7,8-tetrahydrofolate  (intracellular)

8. Formate:tetrahydrofolate ligase (ADP-forming), EC 3.5.4.9, 6.3.4.3
   ATP + formate + (6S)-5,6,7,8-tetrahydrofolate <-> 10-formyltetrahydrofolate(2-) + ADP + phosphate  (intracellular)
   Genes: MetaCyc_GI3H_572_MONOMER

9. 5,10-Methylenetetrahydrofolate:glycine hydroxymethyltransferase, EC 2.1.2.1
   (6R)-5,10-methylenetetrahydrofolate + H2O + glycine <-> L-serine + (6S)-5,6,7,8-tetrahydrofolate  (intracellular)
   Genes: midi_00070 or MetaCyc_GI3H_71_MONOMER

10. 5,10-Methylenetetrahydrofolate:D-alanine 2-hydroxymethyltransferase, EC 2.1.2.7
   D-alanine zwitterion + (6R)-5,10-methylenetetrahydrofolate + H2O <-> 2-methylserine zwitterion + (6S)-5,6,7,8-tetrahydrofolate  (intracellular)
   Genes: midi_00070

11. S-aminomethyldihydrolipoylprotein:(6S)-tetrahydrofolate aminomethyltransferase (ammonia-forming), EC 2.1.2.10
   NH4(+) + dihydrolipoylprotein + (6R)-5,10-methylenetetrahydrofolate <-> (6S)-5,6,7,8-tetrahydrofolate + S(8)-aminomethyldihydrolipoylprotein  (intracellular)
   Genes: midi_00070

12. Trimethylsulfonium:tetrahydrofolate N-methyltransferase, EC 2.1.1.19
   H(+) + 5-methyltetrahydrofolate(2-) + dimethyl sulfide <-> trimethylsulfonium + (6S)-5,6,7,8-tetrahydrofolate  (intracellular)

13. 5-Methyltetrahydrofolate:L-homocysteine S-methyltransferase, EC 2.1.1.13, 2.1.1.14
   L-methionine zwitterion + (6S)-5,6,7,8-tetrahydrofolate <-> homocysteine zwitterion + 5-methyltetrahydrofolate(2-)  (intracellular)

14. 5-methyltetrahydrofolate:NAD+ oxidoreductase, EC 1.5.1.20
   H(+) + NADH(2-) + (6R)-5,10-methylenetetrahydrofolate <-> 5-methyltetrahydrofolate(2-) + NAD(+)  (intracellular)

15. 5-methyltetrahydrofolate:ferredoxin oxidoreductase, EC 1.5.7.1
   2 H(+) + 2 reduced ferredoxin + (6R)-5,10-methylenetetrahydrofolate <-> 2 oxidized ferredoxin + 5-methyltetrahydrofolate(2-)  (intracellular)

16. 5,10-methylenetetrahydrofolate:NAD+ oxidoreductase, EC 1.5.1.15, 1.5.1.5
   (6R)-5,10-methylenetetrahydrofolate + NAD(+) <-> NADH(2-) + (6R)-5,10-methenyltetrahydrofolate  (intracellular)
   Genes: midi_00572 or MetaCyc_GI3H_572_MONOMER

17. 5-Formyltetrahydrofolate cyclo-ligase (ADP-forming), EC 6.3.3.2
   H(+) + ATP + 5-Formyltetrahydrofolate <-> H(+) + (6R)-5,10-methenyltetrahydrofolate + ADP + phosphate  (intracellular)
   Genes: midi_00467

Subsystem: One carbon pool by folate